One subsystem of Published model iNJ661, a genome-scale metabolic model of Mycobacterium tuberculosis H37Rv: 1 reaction and 1 gene.
The model file names no subsystems; reactions are grouped by the subsystem or pathway that their identifiers have in BiGG, VMH, KEGG or MetaCyc, so a group may be only a fragment of its pathway.

1. Cyanide sulfurtransferase, EC 2.8.1.1
   Hydrogen cyanide + Thiosulfate → H+ + Sulfite + Thiocyanate  (cytosol)
   Genes: sseA

Subsystem: Sulfite metabolism